Cardiolipin Biosynthesis CL(18:0/18:4(6Z,9Z,12Z,15Z)/22:5(7Z,10Z,13Z,16Z,19Z)/20:5(5Z,8Z,11Z,14Z,17Z)) (SMP0212963)

Organism: Homo sapiens
Category: Metabolite Pathway / Metabolic

Metabolites
Coenzyme A; Cytidine monophosphate; Cytidine triphosphate; Dihydroxyacetone phosphate; Glycerol 3-phosphate; Heptadecanoyl-CoA; Hydrogen Ion; LysoPA(18:0/0:0); NAD; NADH; PA(18:0/18:4(6Z,9Z,12Z,15Z)); PG(16:0/16:0); Phosphate; Pyrophosphate; Stearidonoyl-CoA; Water

Description
Cardiolipin (CL) is an important component of the inner mitochondrial membrane where it constitutes about 20% of the total lipid composition. It is essential for the optimal function of numerous enzymes that are involved in mitochondrial energy metabolism (Wikipedia). Cardiolipin biosynthesis occurs mainly in the mitochondria, but there also exists an alternative synthesis route for CDP-diacylglycerol that takes place in the endoplasmic reticulum. This second route may supplement this pathway. All membrane-localized enzymes are coloured dark green in the image. First, dihydroxyacetone phosphate (or glycerone phosphate) from glycolysis is used by the cytosolic enzyme glycerol-3-phosphate dehydrogenase [NAD(+)] to synthesize sn-glycerol 3-phosphate. Second, the mitochondrial outer membrane enzyme glycerol-3-phosphate acyltransferase esterifies an acyl-group to the sn-1 position of sn-glycerol 3-phosphate to form 1-acyl-sn-glycerol 3-phosphate (lysophosphatidic acid or LPA). Third, the enzyme 1-acyl-sn-glycerol-3-phosphate acyltransferase converts LPA into phosphatidic acid (PA or 1,2-diacyl-sn-glycerol 3-phosphate) by esterifying an acyl-group to the sn-2 position of the glycerol backbone. PA is then transferred to the inner mitochondrial membrane to continue cardiolipin synthesis. Fourth, magnesium-dependent phosphatidate cytidylyltransferase catalyzes the conversion of PA into CDP-diacylglycerol. Fifth, CDP-diacylglycerol--glycerol-3-phosphate 3-phosphatidyltransferase synthesizes phosphatidylglycerophosphate (PGP). Sixth, phosphatidylglycerophosphatase and protein-tyrosine phosphatase dephosphorylates PGP to form phosphatidylglycerol (PG). Last, cardiolipin synthase catalyzes the synthesis of cardiolipin by transferring a phosphatidyl group from a second CDP-diacylglycerol to PG. It requires a divalent metal cation cofactor.

References
PMID 16678169, PMID 21173190, PMID 22409430, PMID 18238778, PMID 24549054, PMID 7772607, PMID 14702039, PMID 17974005